One subsystem of YL31 (AGStecher/OMM12-Resource), a genome-scale metabolic model of Flavonifractor plautii: 3 reactions and 1 gene.

1. 4-Oxalocrotonate carboxy-lyase, EC 4.1.1.77
   H+ + 4-Oxalocrotonate -> CO2 + Oxopent-4-enoate  (cytosol)
   Genes: QQR04704_1
   KEGG R02602; MetaNetX MNXR95044

2. 2-Oxo-5-methyl-cis-muconate carboxy-lyase, EC 4.1.1.77
   H+ + 2-Oxo-5-methyl-cis-muconate -> CO2 + 2-Hydroxy-cis-hex-2,4-dienoate  (cytosol)
   Genes: QQR04704_1
   MetaNetX MNXR95045

3. 4-oxalocrotonate carboxy-lyase, EC 4.1.1.77
   H+ + (2Z)-5-oxohex-2-enedioate -> CO2 + 2-keto-4-pentenoate  (cytosol)
   Genes: QQR04704_1

Subsystem: 4-nitrotoluene degradation II